One subsystem of KBase model GCF_000507245.1, a genome-scale metabolic model of Salinispira pacifica: 7 reactions and 3 genes.
The model file names no subsystems; reactions are grouped by the subsystem or pathway that their identifiers have in BiGG, VMH, KEGG or MetaCyc, so a group may be only a fragment of its pathway.

- H2O + N-acetyl-LL-2,6-diaminopimelate <=> Acetate + LL-2,6-Diaminopimelate in the cytosol. N6-Acetyl-LL-2,6-diaminoheptanedioate amidohydrolase (EC 3.5.1.47), encoded by L21SP2_RS01350.
- 2-Oxoglutarate + LL-2,6-Diaminopimelate => H2O + L-Glutamate + H+ + tetrahydrodipicolinate in the cytosol. LL-2,6-diaminoheptanedioate:2-oxoglutarate aminotransferase (EC 2.6.1.83), encoded by L21SP2_RS09300.
- L-2-Amino-6-oxopimelate => H2O + H+ + tetrahydrodipicolinate in the cytosol. rxn03012 (EC 3.5.99.-), no gene assigned.
- H+ + meso-2,6-Diaminopimelate => CO2 + L-Lysine in the cytosol. meso-2,6-diaminoheptanedioate carboxy-lyase (L-lysine-forming) (EC 4.1.1.20), encoded by L21SP2_RS00065.
- ATP + meso-2,6-Diaminopimelate + UDP-N-acetylmuramoyl-L-alanyl-D-glutamate => ADP + Phosphate + H+ + UDP-N-acetylmuramoyl-L-alanyl-D-gamma-glutamyl-meso-2-6-diaminopimelate in the cytosol. UDP-N-acetylmuramoyl-L-alanyl-D-glutamate:(L)-meso-2,6-diaminoheptanedioate gamma-ligase (ADP-forming) (EC 6.3.2.13), no gene assigned.
- ATP + Ala-Ala + UDP-N-acetylmuramoyl-L-alanyl-D-gamma-glutamyl-meso-2-6-diaminopimelate => ADP + Phosphate + H+ + UDP-N-acetylmuramoyl-L-alanyl-D-glutamyl-6-carboxy-L-lysyl-D-alanyl- D-alanine in the cytosol. UDP-N-acetylmuramoyl-L-alanyl-D-glutamyl-meso-2,6-diaminoheptanedioate:D-alanyl-D-alanine ligase(ADP-forming) (EC 6.3.2.10, 6.3.2.15), no gene assigned.
- NADPH + H+ + Dihydrodipicolinate => NADP + tetrahydrodipicolinate in the cytosol. 2,3,4,5-Tetrahydrodipicolinate:NADP+ oxidoreductase (EC 1.3.1.26), no gene assigned.

Genes: L21SP2_RS01350, L21SP2_RS00065, L21SP2_RS09300

Subsystem: Lysine biosynthesis